iCN718 strain model 470.1575: ARG transport
Organism: Acinetobacter baumannii strain 470.1575
3 reactions and 1 gene.

1. L arganine reversible transport via proton symport
   L-Arginine [extracellular space] + H+ [extracellular space] → L-Arginine [cytosol] + H+ [cytosol]

2. L-arginine transport via ABC system, EC 3.6.3.21
   L-Arginine [extracellular space] + ATP C10H12N5O13P3 [cytosol] + H2O [cytosol] → ADP C10H12N5O10P2 [cytosol] + L-Arginine [cytosol] + H+ [cytosol] + Phosphate [cytosol]

3. Arginine/ornithine antiporter
   L-Arginine [extracellular space] + Ornithine [cytosol] → L-Arginine [cytosol] + Ornithine [extracellular space]
   Genes: ABAYE2872